AGORA2 Enterococcus faecium VAN 332: Arginine and proline metabolism
Organism: Enterococcus faecium VAN 332
13 reactions and 16 genes.

1. 5-deoxyadenosine nuclosidase (5DOAN)
   5-Deoxyadenosine + Water → 5-deoxyribose + Adenine  (cytosol)

2. Agmantine deiminase (AGMD), EC 3.5.3.12
   agmatinium(2+) + Water → N-Carbamoylputrescine + Ammonium  (cytosol)
   Genes: SKU_RS16085 or SKU_RS16075

3. Arginine deiminase (ARGDA), EC 3.5.3.6
   L-arginine + Water → L-citrulline + Ammonium  (cytosol)
   Genes: SKU_RS11120

4. Carbamate kinase (CBMKr), EC 2.7.2.2
   ATP + Carbon dioxide + Ammonium ⇌ ADP + Carbamoyl phosphate + 2 proton  (cytosol)
   Genes: SKU_RS11130 or SKU_RS16080

5. L-Erythro-4-Hydroxyglutamate:2-Oxoglutarate Aminotransferase (EHGLAT), EC 2.6.1.1
   2-Oxoglutarate + erythro-4-hydroxy-L-glutamate(1-) → 4-hydroxy-2-oxoglutarate(2-) + L-glutamate  (cytosol)
   Genes: SKU_RS10425 or SKU_RS08650 or SKU_RS09570

6. 2-dehydro-3-deoxy-phosphogluconate aldolase (DDPGA), EC 4.1.2.14
   4-hydroxy-2-oxoglutarate(2-) ⇌ glyoxylate + Pyruvate  (cytosol)
   Genes: SKU_RS05385 and (SKU_RS14165 or SKU_RS05385)

7. glutamate 5-kinase (GLU5K), EC 2.7.2.11
   ATP + L-glutamate → ADP + L-Glutamate 5-phosphate  (cytosol)
   Genes: 1157468.3.2531.peg

8. Glutamate-5-semialdehyde dehydrogenase, reversible (G5SDr), EC 1.2.1.41
   L-Glutamate 5-phosphate + proton + Nicotinamide adenine dinucleotide phosphate - reduced ⇌ L-Glutamate 5-semialdehyde + Nicotinamide adenine dinucleotide phosphate + hydrogenphosphate  (cytosol)
   Genes: 1157468.3.2532.peg

9. ornithine transacetylase (ORNTAC), EC 2.3.1.35
   N(2)-acetyl-L-ornithine + L-glutamate ⇌ N-acetyl-L-glutamate(2-) + Ornithine  (cytosol)
   Genes: 1157468.3.1175_17.peg

10. ornithine cyclodeaminase (ORNCD), EC 4.3.1.12
   Ornithine → Ammonium + L-proline  (cytosol)
   Genes: 1157468.3.1130.peg

11. L-ProlineNADP+ 5-oxidoreductase (P5CRyr), EC 1.5.1.2
   Nicotinamide adenine dinucleotide phosphate + L-proline ⇌ 1-Pyrroline-5-carboxylate + 2 proton + Nicotinamide adenine dinucleotide phosphate - reduced  (cytosol)
   Genes: SKU_RS16340

12. L-ProlineNAD+ 5-Oxidoreductase (PRO1x), EC 1.5.1.2, 1.5.99.8
   Nicotinamide adenine dinucleotide + L-proline → 1-Pyrroline-5-carboxylate + 2 proton + Nicotinamide adenine dinucleotide - reduced  (cytosol)
   Genes: SKU_RS16340

13. methylthioadenosine nucleosidase (MTAN), EC 3.2.2.16
   5-Methylthioadenosine + Water → 5-Methylthio-D-ribose + Adenine  (cytosol)
   Genes: SKU_RS08590 and SKU_RS08590